Cardiolipin Biosynthesis CL(13:0/i-15:0/18:2(9Z,11Z)/a-25:0) (SMP0272202)

Organism: Mus musculus
Category: Metabolite Pathway / Metabolic

Description:
Cardiolipin (CL) is an important component of the inner mitochondrial membrane where it constitutes about 20% of the total lipid composition. It is essential for the optimal function of numerous enzymes that are involved in mitochondrial energy metabolism (Wikipedia). Cardiolipin biosynthesis occurs mainly in the mitochondria, but there also exists an alternative synthesis route for CDP-diacylglycerol that takes place in the endoplasmic reticulum. This second route may supplement this pathway. All membrane-localized enzymes are coloured dark green in the image. First, dihydroxyacetone phosphate (or glycerone phosphate) from glycolysis is used by the cytosolic enzyme glycerol-3-phosphate dehydrogenase [NAD(+)] to synthesize sn-glycerol 3-phosphate. Second, the mitochondrial outer membrane enzyme glycerol-3-phosphate acyltransferase esterifies an acyl-group to the sn-1 position of sn-glycerol 3-phosphate to form 1-acyl-sn-glycerol 3-phosphate (lysophosphatidic acid or LPA). Third, the enzyme 1-acyl-sn-glycerol-3-phosphate acyltransferase converts LPA into phosphatidic acid (PA or 1,2-diacyl-sn-glycerol 3-phosphate) by esterifying an acyl-group to the sn-2 position of the glycerol backbone. PA is then transferred to the inner mitochondrial membrane to continue cardiolipin synthesis. Fourth, magnesium-dependent phosphatidate cytidylyltransferase catalyzes the conversion of PA into CDP-diacylglycerol. Fifth, CDP-diacylglycerol--glycerol-3-phosphate 3-phosphatidyltransferase synthesizes phosphatidylglycerophosphate (PGP). Sixth, phosphatidylglycerophosphatase and protein-tyrosine phosphatase dephosphorylates PGP to form phosphatidylglycerol (PG). Last, cardiolipin synthase catalyzes the synthesis of cardiolipin by transferring a phosphatidyl group from a second CDP-diacylglycerol to PG. It requires a divalent metal cation cofactor.

References:
PMID 3027100, PMID 3755721, PMID 3015943, PMID 1721057, PMID 16682971, PMID 16141072